De Novo Triacylglycerol Biosynthesis TG(18:2(9Z,12Z)/18:2(9Z,12Z)/22:2(13Z,16Z)) (SMP0090665, PW091685)

Organism: Rattus norvegicus
Category: Metabolite Pathway / Metabolic
Propagated by homology from SMP0024289

Description:
A triglyceride (TG, triacylglycerol, TAG, or triacylglyceride) is an ester derived from glycerol and three fatty acids. Triglycerides are the main constituents of body fat in humans and other animals, as well as vegetable fat. They are also present in the blood to enable the bidirectional transference of adipose fat and blood glucose from the liver, and are a major component of human skin oils (Wikipedia). De novo biosynthesis of triglycerides is also known as the phosphatidic acid pathway, and it is mainly associated with the liver and adipose tissue. All membrane-localized enzymes are coloured dark green in the image. First, dihydroxyacetone phosphate (or glycerone phosphate) from glycolysis is used by the cytosolic enzyme glycerol-3-phosphate dehydrogenase [NAD(+)] to synthesize sn-glycerol 3-phosphate. Second, the mitochondrial outer membrane enzyme glycerol-3-phosphate acyltransferase esterifies an acyl-group to the sn-1 position of sn-glycerol 3-phosphate to form 1-acyl-sn-glycerol 3-phosphate (lysophosphatidic acid or LPA). The next three steps are localized to the endoplasmic reticulum membrane. The enzyme 1-acyl-sn-glycerol-3-phosphate acyltransferase converts LPA into phosphatidic acid (1,2-diacyl-sn-glycerol 3-phosphate) by esterifying an acyl-group to the sn-2 position of the glycerol backbone. Next, magnesium-dependent phosphatidate phosphatase catalyzes the conversion of phosphatidic acid into diacylglycerol. Last, the enzyme diacylglycerol O-acyltransferase synthesizes triacylglycerol from diacylglycerol and a fatty acyl-CoA.

Reactions and transport:
1. NADH + Dihydroxyacetone phosphate + Hydrogen Ion => NAD + Glycerol 3-phosphate; catalysed by Glycerol-3-phosphate dehydrogenase [NAD(+)], cytoplasmic (Gpd1l)
2. Linoleoyl-CoA + Glycerol 3-phosphate => Coenzyme A + LPA(18:2(9Z,12Z)/0:0); catalysed by Glycerol-3-phosphate acyltransferase 2, mitochondrial (Gpat2)
3. Transport: LPA(18:2(9Z,12Z)/0:0) [Mitochondrial Outer Membrane] => LPA(18:2(9Z,12Z)/0:0) [Endoplasmic Reticulum Membrane]
4. Linoleoyl-CoA + LPA(18:2(9Z,12Z)/0:0) => Coenzyme A + PA(18:2(9Z,12Z)/18:2(9Z,12Z)); catalysed by 1-acylglycerol-3-phosphate O-acyltransferase 1
5. Water + PA(18:2(9Z,12Z)/18:2(9Z,12Z)) => DG(18:2(9Z,12Z)/18:2(9Z,12Z)/0:0) + Phosphate; catalysed by Lipin 2
6. DG(18:2(9Z,12Z)/18:2(9Z,12Z)/0:0) + Docosadienoyl-CoA => Coenzyme A + TG(18:2(9Z,12Z)/18:2(9Z,12Z)/22:2(13Z,16Z)); catalysed by Diacylglycerol O-acyltransferase (Dgat1)

Linked pathways:
Glycolysis via Dihydroxyacetone phosphate

Proteins:
Glycerol-3-phosphate dehydrogenase [NAD(+)] (Gpd1l, D3ZAP9); Glycerol-3-phosphate acyltransferase 2, mitochondrial (Gpat2, D3ZI76); 1-acylglycerol-3-phosphate O-acyltransferase 1; Lipin 2; Diacylglycerol O-acyltransferase 1 (Dgat1, Q9ERM3)

Metabolites:
Coenzyme A; DG(18:2(9Z,12Z)/18:2(9Z,12Z)/0:0); Dihydroxyacetone phosphate; Docosadienoyl-CoA; Glycerol 3-phosphate; Hydrogen Ion; LPA(18:2(9Z,12Z)/0:0); Linoleoyl-CoA; NAD; NADH; PA(18:2(9Z,12Z)/18:2(9Z,12Z)); Phosphate; TG(18:2(9Z,12Z)/18:2(9Z,12Z)/22:2(13Z,16Z)); Water

References:
PMID 15057822, PMID 22673903